# Fatty acid degradation - Salmonella enterica subsp. enterica serovar Heidelberg SL476
KEGG pathway seh00071
Organism: Salmonella enterica subsp. enterica serovar Heidelberg SL476 (Prokaryotes > Bacteria > Enterobacteria > Salmonella)
Genes are placed on KEGG's reference pathway by orthology. The organism may not use every step.
Class: Metabolism > Lipid metabolism

beta-Oxidation (module M00087, complete in this genome)
1. Palmitoyl-CoA => trans-Hexadec-2-enoyl-CoA. Palmitoyl-CoA + FAD <=> trans-Hexadec-2-enoyl-CoA + FADH2 (R01279, EC 1.3.8.7). Catalysed by acyl-CoA dehydrogenase: SeHA_C0989.
2. trans-Hexadec-2-enoyl-CoA <=> (S)-3-Hydroxyhexadecanoyl-CoA. (S)-3-Hydroxyhexadecanoyl-CoA <=> trans-Hexadec-2-enoyl-CoA + H2O (R04738, EC 4.2.1.17). Catalysed by 3-hydroxyacyl-CoA dehydrogenase / enoyl-CoA hydratase / 3-hydroxybutyryl-CoA epimerase: fadJ (SeHA_C2630); 3-hydroxyacyl-CoA dehydrogenase / enoyl-CoA hydratase / 3-hydroxybutyryl-CoA epimerase / enoyl-CoA isomerase: fadB (SeHA_C4309).
3. (S)-3-Hydroxyhexadecanoyl-CoA <=> 3-Oxopalmitoyl-CoA. (S)-3-Hydroxyhexadecanoyl-CoA + NAD+ <=> 3-Oxopalmitoyl-CoA + NADH + H+ (R04737, EC 1.1.1.35). Catalysed by 3-hydroxyacyl-CoA dehydrogenase / enoyl-CoA hydratase / 3-hydroxybutyryl-CoA epimerase: fadJ; 3-hydroxyacyl-CoA dehydrogenase / enoyl-CoA hydratase / 3-hydroxybutyryl-CoA epimerase / enoyl-CoA isomerase: fadB.
4. 3-Oxopalmitoyl-CoA <=> Tetradecanoyl-CoA + Acetyl-CoA. Tetradecanoyl-CoA + Acetyl-CoA <=> CoA + 3-Oxopalmitoyl-CoA (R03991, EC 2.3.1.16). Catalysed by acetyl-CoA acyltransferase: fadI (SeHA_C2631), fadA (SeHA_C4308).
5. Tetradecanoyl-CoA => trans-Tetradec-2-enoyl-CoA. Tetradecanoyl-CoA + FAD <=> trans-Tetradec-2-enoyl-CoA + FADH2 (R03990, EC 1.3.8.7). Catalysed by acyl-CoA dehydrogenase: SeHA_C0989.
6. trans-Tetradec-2-enoyl-CoA <=> (S)-3-Hydroxytetradecanoyl-CoA. (S)-3-Hydroxytetradecanoyl-CoA <=> trans-Tetradec-2-enoyl-CoA + H2O (R04740, EC 4.2.1.17). Catalysed by 3-hydroxyacyl-CoA dehydrogenase / enoyl-CoA hydratase / 3-hydroxybutyryl-CoA epimerase: fadJ; 3-hydroxyacyl-CoA dehydrogenase / enoyl-CoA hydratase / 3-hydroxybutyryl-CoA epimerase / enoyl-CoA isomerase: fadB.
7. (S)-3-Hydroxytetradecanoyl-CoA <=> 3-Oxotetradecanoyl-CoA. (S)-3-Hydroxytetradecanoyl-CoA + NAD+ <=> 3-Oxotetradecanoyl-CoA + NADH (R04739, EC 1.1.1.35). Catalysed by 3-hydroxyacyl-CoA dehydrogenase / enoyl-CoA hydratase / 3-hydroxybutyryl-CoA epimerase: fadJ; 3-hydroxyacyl-CoA dehydrogenase / enoyl-CoA hydratase / 3-hydroxybutyryl-CoA epimerase / enoyl-CoA isomerase: fadB.
8. 3-Oxotetradecanoyl-CoA <=> Lauroyl-CoA + Acetyl-CoA. Lauroyl-CoA + Acetyl-CoA <=> CoA + 3-Oxotetradecanoyl-CoA (R03858, EC 2.3.1.16). Catalysed by acetyl-CoA acyltransferase: fadI, fadA.
9. Lauroyl-CoA => 2-trans-Dodecenoyl-CoA. Lauroyl-CoA + FAD <=> 2-trans-Dodecenoyl-CoA + FADH2 (R03857, EC 1.3.8.7). Catalysed by acyl-CoA dehydrogenase: SeHA_C0989.
10. 2-trans-Dodecenoyl-CoA <=> (S)-3-Hydroxydodecanoyl-CoA. (S)-3-Hydroxydodecanoyl-CoA <=> 2-trans-Dodecenoyl-CoA + H2O (R04170, EC 4.2.1.17). Catalysed by 3-hydroxyacyl-CoA dehydrogenase / enoyl-CoA hydratase / 3-hydroxybutyryl-CoA epimerase: fadJ; 3-hydroxyacyl-CoA dehydrogenase / enoyl-CoA hydratase / 3-hydroxybutyryl-CoA epimerase / enoyl-CoA isomerase: fadB.
11. (S)-3-Hydroxydodecanoyl-CoA <=> 3-Oxododecanoyl-CoA. (S)-3-Hydroxydodecanoyl-CoA + NAD+ <=> 3-Oxododecanoyl-CoA + NADH + H+ (R04741, EC 1.1.1.35). Catalysed by 3-hydroxyacyl-CoA dehydrogenase / enoyl-CoA hydratase / 3-hydroxybutyryl-CoA epimerase: fadJ; 3-hydroxyacyl-CoA dehydrogenase / enoyl-CoA hydratase / 3-hydroxybutyryl-CoA epimerase / enoyl-CoA isomerase: fadB.
12. 3-Oxododecanoyl-CoA <=> Decanoyl-CoA + Acetyl-CoA. Decanoyl-CoA + Acetyl-CoA <=> CoA + 3-Oxododecanoyl-CoA (R04742, EC 2.3.1.16). Catalysed by acetyl-CoA acyltransferase: fadI, fadA.
13. Decanoyl-CoA => trans-Dec-2-enoyl-CoA. Decanoyl-CoA + FAD <=> trans-Dec-2-enoyl-CoA + FADH2 (R04754, EC 1.3.8.7). Catalysed by acyl-CoA dehydrogenase: SeHA_C0989.
14. trans-Dec-2-enoyl-CoA <=> (S)-Hydroxydecanoyl-CoA. (S)-Hydroxydecanoyl-CoA <=> trans-Dec-2-enoyl-CoA + H2O (R04744, EC 4.2.1.17). Catalysed by 3-hydroxyacyl-CoA dehydrogenase / enoyl-CoA hydratase / 3-hydroxybutyryl-CoA epimerase: fadJ; 3-hydroxyacyl-CoA dehydrogenase / enoyl-CoA hydratase / 3-hydroxybutyryl-CoA epimerase / enoyl-CoA isomerase: fadB.
15. (S)-Hydroxydecanoyl-CoA <=> 3-Oxodecanoyl-CoA. Reaction R04743. No gene is listed for this step.
16. 3-Oxodecanoyl-CoA <=> Octanoyl-CoA + Acetyl-CoA. Octanoyl-CoA + Acetyl-CoA <=> CoA + 3-Oxodecanoyl-CoA (R03778, EC 2.3.1.16). Catalysed by acetyl-CoA acyltransferase: fadI, fadA.
17. Octanoyl-CoA => trans-Oct-2-enoyl-CoA. Octanoyl-CoA + FAD <=> trans-Oct-2-enoyl-CoA + FADH2 (R03777, EC 1.3.8.7). Catalysed by acyl-CoA dehydrogenase: SeHA_C0989.
18. trans-Oct-2-enoyl-CoA <=> (S)-3-Hydroxyoctanoyl-CoA. (S)-3-Hydroxyoctanoyl-CoA <=> trans-Oct-2-enoyl-CoA + H2O (R04746, EC 4.2.1.17). Catalysed by 3-hydroxyacyl-CoA dehydrogenase / enoyl-CoA hydratase / 3-hydroxybutyryl-CoA epimerase: fadJ; 3-hydroxyacyl-CoA dehydrogenase / enoyl-CoA hydratase / 3-hydroxybutyryl-CoA epimerase / enoyl-CoA isomerase: fadB.
19. (S)-3-Hydroxyoctanoyl-CoA <=> 3-Oxooctanoyl-CoA. (S)-3-Hydroxyoctanoyl-CoA + NAD+ <=> 3-Oxooctanoyl-CoA + NADH + H+ (R04745, EC 1.1.1.35). Catalysed by 3-hydroxyacyl-CoA dehydrogenase / enoyl-CoA hydratase / 3-hydroxybutyryl-CoA epimerase: fadJ; 3-hydroxyacyl-CoA dehydrogenase / enoyl-CoA hydratase / 3-hydroxybutyryl-CoA epimerase / enoyl-CoA isomerase: fadB.
20. 3-Oxooctanoyl-CoA <=> Hexanoyl-CoA + Acetyl-CoA. Hexanoyl-CoA + Acetyl-CoA <=> CoA + 3-Oxooctanoyl-CoA (R04747, EC 2.3.1.16). Catalysed by acetyl-CoA acyltransferase: fadI, fadA.
21. Hexanoyl-CoA => trans-Hex-2-enoyl-CoA. Hexanoyl-CoA + FAD <=> trans-Hex-2-enoyl-CoA + FADH2 (R04751, EC 1.3.8.7). Catalysed by acyl-CoA dehydrogenase: SeHA_C0989.
22. trans-Hex-2-enoyl-CoA <=> (S)-Hydroxyhexanoyl-CoA. (S)-Hydroxyhexanoyl-CoA <=> trans-Hex-2-enoyl-CoA + H2O (R04749, EC 4.2.1.17). Catalysed by 3-hydroxyacyl-CoA dehydrogenase / enoyl-CoA hydratase / 3-hydroxybutyryl-CoA epimerase: fadJ; 3-hydroxyacyl-CoA dehydrogenase / enoyl-CoA hydratase / 3-hydroxybutyryl-CoA epimerase / enoyl-CoA isomerase: fadB.
23. (S)-Hydroxyhexanoyl-CoA <=> 3-Oxohexanoyl-CoA. (S)-Hydroxyhexanoyl-CoA + NAD+ <=> 3-Oxohexanoyl-CoA + NADH + H+ (R04748, EC 1.1.1.35). Catalysed by 3-hydroxyacyl-CoA dehydrogenase / enoyl-CoA hydratase / 3-hydroxybutyryl-CoA epimerase: fadJ; 3-hydroxyacyl-CoA dehydrogenase / enoyl-CoA hydratase / 3-hydroxybutyryl-CoA epimerase / enoyl-CoA isomerase: fadB.
24. 3-Oxohexanoyl-CoA <=> Butanoyl-CoA + Acetyl-CoA. Acetyl-CoA + Butanoyl-CoA <=> CoA + 3-Oxohexanoyl-CoA (R01177, EC 2.3.1.16, 2.3.1.9). Catalysed by acetyl-CoA C-acetyltransferase: SeHA_C3237; acetyl-CoA acyltransferase: fadI, fadA.
25. Butanoyl-CoA => Crotonoyl-CoA. Butanoyl-CoA + FAD <=> FADH2 + Crotonoyl-CoA (R01175, EC 1.3.8.7). Catalysed by acyl-CoA dehydrogenase: SeHA_C0989.
26. Crotonoyl-CoA <=> (S)-3-Hydroxybutanoyl-CoA. (S)-3-Hydroxybutanoyl-CoA <=> Crotonoyl-CoA + H2O (R03026, EC 4.2.1.17). Catalysed by 3-hydroxyacyl-CoA dehydrogenase / enoyl-CoA hydratase / 3-hydroxybutyryl-CoA epimerase: fadJ; 3-hydroxyacyl-CoA dehydrogenase / enoyl-CoA hydratase / 3-hydroxybutyryl-CoA epimerase / enoyl-CoA isomerase: fadB.
27. (S)-3-Hydroxybutanoyl-CoA <=> Acetoacetyl-CoA. (S)-3-Hydroxybutanoyl-CoA + NAD+ <=> Acetoacetyl-CoA + NADH + H+ (R01975, EC 1.1.1.35). Catalysed by 3-hydroxyacyl-CoA dehydrogenase / enoyl-CoA hydratase / 3-hydroxybutyryl-CoA epimerase: fadJ; 3-hydroxyacyl-CoA dehydrogenase / enoyl-CoA hydratase / 3-hydroxybutyryl-CoA epimerase / enoyl-CoA isomerase: fadB.
28. Acetoacetyl-CoA <=> Acetyl-CoA. 2 Acetyl-CoA <=> CoA + Acetoacetyl-CoA (R00238, EC 2.3.1.16, 2.3.1.9). Catalysed by acetyl-CoA C-acetyltransferase: SeHA_C3237; acetyl-CoA acyltransferase: fadI, fadA.

Further reactions
Hexadecanoic acid <=> Palmitoyl-CoA. ATP + Hexadecanoic acid + CoA <=> AMP + Palmitoyl-CoA + Diphosphate (R01280, EC 6.2.1.3). Catalysed by long-chain-fatty-acid---CoA ligase: SeHA_C2018.
(S)-3-Hydroxybutanoyl-CoA <=> (R)-3-Hydroxybutanoyl-CoA (R03276, EC 5.1.2.3). Catalysed by 3-hydroxyacyl-CoA dehydrogenase / enoyl-CoA hydratase / 3-hydroxybutyryl-CoA epimerase: fadJ; 3-hydroxyacyl-CoA dehydrogenase / enoyl-CoA hydratase / 3-hydroxybutyryl-CoA epimerase / enoyl-CoA isomerase: fadB.
Acyl-carrier protein + Long-chain fatty acid <=> Long-chain acyl-[acyl-carrier protein]. ATP + Long-chain fatty acid + Acyl-carrier protein <=> AMP + Diphosphate + Long-chain acyl-[acyl-carrier protein] (R01406, EC 6.2.1.20). Catalysed by acyl-[acyl-carrier-protein]-phospholipid O-acyltransferase / long-chain-fatty-acid--[acyl-carrier-protein] ligase: SeHA_C3223.
cis,cis-3,6-Dodecadienoyl-CoA <=> trans,cis-Lauro-2,6-dienoyl-CoA (R04756, EC 5.3.3.8). Catalysed by 3-hydroxyacyl-CoA dehydrogenase / enoyl-CoA hydratase / 3-hydroxybutyryl-CoA epimerase / enoyl-CoA isomerase: fadB.
Primary alcohol <=> Aldehyde. Primary alcohol + NAD+ <=> Aldehyde + NADH + H+ (R00623, EC 1.1.1.1). Catalysed by alcohol dehydrogenase: fucO (SeHA_C4373); S-(hydroxymethyl)glutathione dehydrogenase / alcohol dehydrogenase: SeHA_C1805; acetaldehyde dehydrogenase / alcohol dehydrogenase: adhE (SeHA_C1939); alcohol dehydrogenase, propanol-preferring: SeHA_C1744.

Modules complete in this genome
beta-Oxidation, acyl-CoA synthesis (M00086)
beta-Oxidation (M00087)
